Cardiolipin Biosynthesis CL(10:0/17:0/i-19:0/i-22:0) (SMP0178561)

Organism: Homo sapiens
Category: Metabolic

Reactions among these elements:
1. Dihydroxyacetone phosphate + NADH => Glycerol 3-phosphate + NAD; catalyst: Glycerol-3-phosphate dehydrogenase [NAD(+)], cytoplasmic (GPD1)
2. Decanoyl-CoA + Glycerol 3-phosphate => Coenzyme A + LysoPA(10:0/0:0); catalyst: Glycerol-3-phosphate acyltransferase (GPAM), glycerol-3-phosphate acyltransferase
3. LysoPA(10:0/0:0) + Heptadecanoyl-CoA => Coenzyme A + PA(10:0/17:0); catalyst: 1-Acyl-sn-glycerol-3-phosphate acyltransferase epsilon

Proteins:
Glycerol-3-phosphate dehydrogenase [NAD(+)], cytoplasmic (GPD1, P21695); 1-Acyl-sn-glycerol-3-phosphate acyltransferase epsilon (AGPAT5, Q9NUQ2); Phosphatidate cytidylyltransferase 2 (CDS2, O95674); CDP-diacylglycerol--glycerol-3-phosphate 3-phosphatidyltransferase, mitochondrial (PGS1, Q32NB8); Phosphatidylglycerophosphatase and protein-tyrosine phosphatase 1 (PTPMT1, Q8WUK0); Cardiolipin synthase (CRLS1, Q9UJA2); Glycerol-3-phosphate acyltransferase

Genes in the diagram:
GPAM

Metabolites:
CDP-DG(i-19:0/i-22:0); Coenzyme A; Cytidine monophosphate; Cytidine triphosphate; Decanoyl-CoA; Dihydroxyacetone phosphate; Glycerol 3-phosphate; Heptadecanoyl-CoA; Hydrogen Ion; LysoPA(10:0/0:0); NAD; NADH; PA(10:0/17:0); PG(16:0/16:0); Phosphate; Pyrophosphate; Water

Description:
Cardiolipin (CL) is an important component of the inner mitochondrial membrane where it constitutes about 20% of the total lipid composition. It is essential for the optimal function of numerous enzymes that are involved in mitochondrial energy metabolism (Wikipedia). Cardiolipin biosynthesis occurs mainly in the mitochondria, but there also exists an alternative synthesis route for CDP-diacylglycerol that takes place in the endoplasmic reticulum. This second route may supplement this pathway. All membrane-localized enzymes are coloured dark green in the image. First, dihydroxyacetone phosphate (or glycerone phosphate) from glycolysis is used by the cytosolic enzyme glycerol-3-phosphate dehydrogenase [NAD(+)] to synthesize sn-glycerol 3-phosphate. Second, the mitochondrial outer membrane enzyme glycerol-3-phosphate acyltransferase esterifies an acyl-group to the sn-1 position of sn-glycerol 3-phosphate to form 1-acyl-sn-glycerol 3-phosphate (lysophosphatidic acid or LPA). Third, the enzyme 1-acyl-sn-glycerol-3-phosphate acyltransferase converts LPA into phosphatidic acid (PA or 1,2-diacyl-sn-glycerol 3-phosphate) by esterifying an acyl-group to the sn-2 position of the glycerol backbone. PA is then transferred to the inner mitochondrial membrane to continue cardiolipin synthesis. Fourth, magnesium-dependent phosphatidate cytidylyltransferase catalyzes the conversion of PA into CDP-diacylglycerol. Fifth, CDP-diacylglycerol--glycerol-3-phosphate 3-phosphatidyltransferase synthesizes phosphatidylglycerophosphate (PGP). Sixth, phosphatidylglycerophosphatase and protein-tyrosine phosphatase dephosphorylates PGP to form phosphatidylglycerol (PG). Last, cardiolipin synthase catalyzes the synthesis of cardiolipin by transferring a phosphatidyl group from a second CDP-diacylglycerol to PG. It requires a divalent metal cation cofactor.

References:
PMID 16678169, PMID 21173190, PMID 22409430, PMID 18238778, PMID 16460752, PMID 24549054, PMID 7772607, PMID 14702039, PMID 17974005